Pathway: Biosynthesis of cofactors - Rugosibacter aromaticivorans (part 2 of 2)
KEGG pathway rbu01240
Organism: Rugosibacter aromaticivorans (Prokaryotes > Bacteria > Betaproteobacteria > Rugosibacter)
Projected from a reference pathway through KEGG orthologs, so not all of it need apply to this organism.

## Pimeloyl-ACP biosynthesis, BioC-BioH pathway, malonyl-ACP => pimeloyl-ACP (module M00572, partly present)
5. Enoylglutaryl-[acp] methyl ester => Glutaryl-[acp] methyl ester. Enoylglutaryl-[acp] methyl ester + NADPH + H+ <=> Glutaryl-[acp] methyl ester + NADP+ (R10118, EC 1.3.1.10). Catalysed by enoyl-[acyl-carrier protein] reductase I: PG1C_09520.
6. Glutaryl-[acp] methyl ester => 3-Ketopimeloyl-[acp] methyl ester. Glutaryl-[acp] methyl ester + Malonyl-[acyl-carrier protein] <=> 3-Ketopimeloyl-[acp] methyl ester + CO2 + Acyl-carrier protein (R10119, EC 2.3.1.179). Catalysed by 3-oxoacyl-[acyl-carrier-protein] synthase II: PG1C_07680.
7. 3-Ketopimeloyl-[acp] methyl ester => 3-Hydroxypimeloyl-[acp] methyl ester. 3-Ketopimeloyl-[acp] methyl ester + NADPH + H+ <=> 3-Hydroxypimeloyl-[acp] methyl ester + NADP+ (R10120, EC 1.1.1.100). Catalysed by 3-oxoacyl-[acyl-carrier protein] reductase: PG1C_00300, fabG.
8. 3-Hydroxypimeloyl-[acp] methyl ester => Enoylpimeloyl-[acp] methyl ester. 3-Hydroxypimeloyl-[acp] methyl ester <=> Enoylpimeloyl-[acp] methyl ester + H2O (R10121, EC 4.2.1.59). Catalysed by 3-hydroxyacyl-[acyl-carrier-protein] dehydratase: PG1C_06635.
9. Enoylpimeloyl-[acp] methyl ester => Pimeloyl-[acyl-carrier protein] methyl ester. Enoylpimeloyl-[acp] methyl ester + NADPH + H+ <=> Pimeloyl-[acyl-carrier protein] methyl ester + NADP+ (R10122, EC 1.3.1.10). Catalysed by enoyl-[acyl-carrier protein] reductase I: PG1C_09520.
10. Pimeloyl-[acyl-carrier protein] methyl ester => Pimeloyl-[acyl-carrier protein]. Reaction R09725. No gene is listed for this step.

## Riboflavin biosynthesis, plants and bacteria, GTP => riboflavin/FMN/FAD (module M00125, partly present)
1. GTP => 2,5-Diamino-6-(5-phospho-D-ribosylamino)pyrimidin-4(3H)-one. GTP + 4 H2O <=> Formate + 2,5-Diamino-6-(5-phospho-D-ribosylamino)pyrimidin-4(3H)-one + 2 Orthophosphate (R00425, EC 3.5.4.25). Catalysed by 3,4-dihydroxy 2-butanone 4-phosphate synthase / GTP cyclohydrolase II: PG1C_01235.
2. 2,5-Diamino-6-(5-phospho-D-ribosylamino)pyrimidin-4(3H)-one => 5-Amino-6-(5'-phosphoribosylamino)uracil. 2,5-Diamino-6-(5-phospho-D-ribosylamino)pyrimidin-4(3H)-one + H2O <=> 5-Amino-6-(5'-phosphoribosylamino)uracil + Ammonia (R03459, EC 3.5.4.26). Catalysed by diaminohydroxyphosphoribosylaminopyrimidine deaminase / 5-amino-6-(5-phosphoribosylamino)uracil reductase: PG1C_01850.
3. 5-Amino-6-(5'-phosphoribosylamino)uracil => 5-Amino-6-(5'-phospho-D-ribitylamino)uracil. 5-Amino-6-(5'-phospho-D-ribitylamino)uracil + NADP+ <=> 5-Amino-6-(5'-phosphoribosylamino)uracil + NADPH + H+ (R03458, EC 1.1.1.193). Catalysed by diaminohydroxyphosphoribosylaminopyrimidine deaminase / 5-amino-6-(5-phosphoribosylamino)uracil reductase: PG1C_01850.
4. 5-Amino-6-(5'-phospho-D-ribitylamino)uracil => 5-Amino-6-(1-D-ribitylamino)uracil. Reaction R07280. No gene is listed for this step.
5. New starting compound: D-Ribulose 5-phosphate => L-3,4-Dihydroxybutan-2-one 4-phosphate. D-Ribulose 5-phosphate <=> L-3,4-Dihydroxybutan-2-one 4-phosphate + Formate (R07281, EC 4.1.99.12). Catalysed by 3,4-dihydroxy 2-butanone 4-phosphate synthase / GTP cyclohydrolase II: PG1C_01235.
6. 5-Amino-6-(1-D-ribitylamino)uracil + L-3,4-Dihydroxybutan-2-one 4-phosphate => 6,7-Dimethyl-8-(D-ribityl)lumazine. 5-Amino-6-(1-D-ribitylamino)uracil + L-3,4-Dihydroxybutan-2-one 4-phosphate <=> 6,7-Dimethyl-8-(D-ribityl)lumazine + 2 H2O + Orthophosphate (R04457, EC 2.5.1.78). Catalysed by 6,7-dimethyl-8-ribityllumazine synthase: PG1C_01230.
7. 6,7-Dimethyl-8-(D-ribityl)lumazine => Riboflavin. 2 6,7-Dimethyl-8-(D-ribityl)lumazine <=> Riboflavin + 5-Amino-6-(1-D-ribitylamino)uracil (R00066, EC 2.5.1.9). Catalysed by riboflavin synthase: PG1C_01240.
8. Riboflavin => FMN. ATP + Riboflavin <=> ADP + FMN (R00549, EC 2.7.1.26). Catalysed by riboflavin kinase / FMN adenylyltransferase: PG1C_13540.
9. FMN => FAD. ATP + FMN <=> Diphosphate + FAD (R00161, EC 2.7.7.2). Catalysed by riboflavin kinase / FMN adenylyltransferase: PG1C_13540.

## De novo pyrimidine biosynthesis, glutamine (+ PRPP) => UMP (module M00051, partly present)
1. L-Glutamine => Carbamoyl phosphate. 2 ATP + L-Glutamine + HCO3- + H2O <=> 2 ADP + Orthophosphate + L-Glutamate + Carbamoyl phosphate (R00575, EC 6.3.5.5). Catalysed by carbamoyl-phosphate synthase large subunit: carB (PG1C_08405); carbamoyl-phosphate synthase small subunit: PG1C_08410.
2. Carbamoyl phosphate => N-Carbamoyl-L-aspartate. Carbamoyl phosphate + L-Aspartate <=> Orthophosphate + N-Carbamoyl-L-aspartate (R01397, EC 2.1.3.2). Catalysed by aspartate carbamoyltransferase catalytic subunit: pyrB (PG1C_13220).
3. N-Carbamoyl-L-aspartate => (S)-Dihydroorotate. (S)-Dihydroorotate + H2O <=> N-Carbamoyl-L-aspartate (R01993, EC 3.5.2.3). Catalysed by dihydroorotase: PG1C_10495, PG1C_13225.
4. (S)-Dihydroorotate => Orotate. (S)-Dihydroorotate + Quinone <=> Orotate + Hydroquinone (R01868, EC 1.3.5.2). Catalysed by dihydroorotate dehydrogenase: PG1C_12015.
5. Orotate + 5-Phospho-alpha-D-ribose 1-diphosphate => Orotidine 5'-phosphate. Orotidine 5'-phosphate + Diphosphate <=> Orotate + 5-Phospho-alpha-D-ribose 1-diphosphate (R01870, EC 2.4.2.10). Catalysed by orotate phosphoribosyltransferase: pyrE (PG1C_00045).
6. Orotidine 5'-phosphate => UMP. Orotidine 5'-phosphate <=> UMP + CO2 (R00965, EC 4.1.1.23). Catalysed by orotidine-5'-phosphate decarboxylase: PG1C_03795.

## Cobalamin biosynthesis, aerobic, uroporphyrinogen III => precorrin 2 => cobyrinate a,c-diamide (module M00925, partly present)
1. Uroporphyrinogen III => Precorrin 2. Reaction R03194 (PG1C_09810, PG1C_06140), as in step 1 of module M00924.
2. Precorrin 2 => Precorrin 3A. S-Adenosyl-L-methionine + Precorrin 2 <=> S-Adenosyl-L-homocysteine + Precorrin 3A + H+ (R03948, EC 2.1.1.130). Catalysed by precorrin-2/cobalt-factor-2 C20-methyltransferase: PG1C_08075.
3. Precorrin 3A => Precorrin 3B. Reaction R05217. No gene is listed for this step.
4. Precorrin 3B => Precorrin 4. Reaction R05180. No gene is listed for this step.
5. Precorrin 4 => Precorrin 5. S-Adenosyl-L-methionine + Precorrin 4 <=> S-Adenosyl-L-homocysteine + Precorrin 5 (R05181, EC 2.1.1.133). Catalysed by precorrin-4/cobalt-precorrin-4 C11-methyltransferase: PG1C_08050.
6. Precorrin 5 => Precorrin 6X. Reaction R05219. No gene is listed for this step.
7. Precorrin 6X => Precorrin 6Y. Reaction R05150. No gene is listed for this step.
8. Precorrin 6Y => Precorrin 8X. 2 S-Adenosyl-L-methionine + Precorrin 6Y <=> 2 S-Adenosyl-L-homocysteine + Precorrin 8X + CO2 (R05149, EC 2.1.1.132). Catalysed by precorrin-6B C5,15-methyltransferase / cobalt-precorrin-6B C5,C15-methyltransferase: PG1C_08070.
9. Precorrin 8X <=> Hydrogenobyrinate (R05177, EC 5.4.99.61). Catalysed by precorrin-8X/cobalt-precorrin-8 methylmutase: PG1C_08060.
10. Hydrogenobyrinate => Hydrogenobyrinate a,c diamide. Hydrogenobyrinate + 2 L-Glutamine + 2 ATP + 2 H2O <=> Hydrogenobyrinate a,c diamide + 2 Orthophosphate + 2 L-Glutamate + 2 ADP (R05224, EC 6.3.5.9). Catalysed by cobyrinic acid a,c-diamide synthase: PG1C_08105.
11. Hydrogenobyrinate a,c diamide => Cob(II)yrinate a,c diamide. Reaction R05227. No gene is listed for this step.

## Pyridoxal phosphate biosynthesis, erythrose-4P => pyridoxal-P (module M00124, partly present)
1. D-Erythrose 4-phosphate <=> 4-Phospho-D-erythronate. Reaction R01825. No gene is listed for this step.
2. 4-Phospho-D-erythronate <=> 2-Oxo-3-hydroxy-4-phosphobutanoate. Reaction R04210. No gene is listed for this step.
3. 2-Oxo-3-hydroxy-4-phosphobutanoate <=> O-Phospho-4-hydroxy-L-threonine. O-Phospho-4-hydroxy-L-threonine + 2-Oxoglutarate <=> 2-Oxo-3-hydroxy-4-phosphobutanoate + L-Glutamate (R05085, EC 2.6.1.52). Catalysed by phosphoserine aminotransferase: PG1C_08705.
4. O-Phospho-4-hydroxy-L-threonine => 2-Amino-3-oxo-4-phosphonooxybutyrate. O-Phospho-4-hydroxy-L-threonine + NAD+ <=> 2-Amino-3-oxo-4-phosphonooxybutyrate + NADH + H+ (R05681, EC 1.1.1.262). Catalysed by 4-hydroxythreonine-4-phosphate dehydrogenase: PG1C_02145.
5. 2-Amino-3-oxo-4-phosphonooxybutyrate => 3-Amino-2-oxopropyl phosphate. 2-Amino-3-oxo-4-phosphonooxybutyrate <=> 3-Amino-2-oxopropyl phosphate + CO2 (R07406, EC 1.1.1.262). Catalysed by 4-hydroxythreonine-4-phosphate dehydrogenase: PG1C_02145.
6. 3-Amino-2-oxopropyl phosphate => Pyridoxine phosphate. 3-Amino-2-oxopropyl phosphate + 1-Deoxy-D-xylulose 5-phosphate <=> Pyridoxine phosphate + Orthophosphate + 2 H2O (R05838, EC 2.6.99.2). Catalysed by pyridoxine 5-phosphate synthase: PG1C_07605.
7. Pyridoxine phosphate => Pyridoxal phosphate. Reaction R00278. No gene is listed for this step.

## Pyrimidine ribonucleotide biosynthesis, UMP => UDP/UTP,CDP/CTP (module M00052, partly present)
1. UMP <=> UDP. ATP + UMP <=> ADP + UDP (R00158, EC 2.7.4.22). Catalysed by uridylate kinase: PG1C_06590.
2. UDP <=> UTP. ATP + UDP <=> ADP + UTP (R00156, EC 2.7.4.6). Catalysed by nucleoside-diphosphate kinase: PG1C_11975.
3. UTP => CTP. Reaction R00571 or R00573. No gene is listed for this step.
4. CTP <=> CDP. ATP + CDP <=> ADP + CTP (R00570, EC 2.7.4.6). Catalysed by nucleoside-diphosphate kinase: PG1C_11975.

## C1-unit interconversion, prokaryotes (module M00140, partly present)
1. Tetrahydrofolate => 5,10-Methylenetetrahydrofolate. 5,10-Methylenetetrahydrofolate + Glycine + H2O <=> Tetrahydrofolate + L-Serine (R00945, EC 2.1.2.1). Catalysed by glycine hydroxymethyltransferase: glyA (PG1C_01860).
2. 5,10-Methylenetetrahydrofolate <=> 5,10-Methenyltetrahydrofolate. 5,10-Methylenetetrahydrofolate + NADP+ <=> 5,10-Methenyltetrahydrofolate + NADPH (R01220, EC 1.5.1.5). Catalysed by methylenetetrahydrofolate dehydrogenase (NADP+) / methenyltetrahydrofolate cyclohydrolase: PG1C_06160.
3. 5,10-Methenyltetrahydrofolate <=> 10-Formyltetrahydrofolate. 5,10-Methenyltetrahydrofolate + H2O <=> 10-Formyltetrahydrofolate + H+ (R01655, EC 3.5.4.9). Catalysed by methylenetetrahydrofolate dehydrogenase (NADP+) / methenyltetrahydrofolate cyclohydrolase: PG1C_06160.
4. 10-Formyltetrahydrofolate => Tetrahydrofolate. Reaction R00943. No gene is listed for this step.

## Thiamine biosynthesis, archaea, AIR (+ NAD+) => TMP/TPP (module M00896, partly present)
1. Glycine + NAD+ => ADP-5-ethyl-4-methylthiazole-2-carboxylate. Reaction R12026. No gene is listed for this step.
2. ADP-5-ethyl-4-methylthiazole-2-carboxylate => 2-(2-Carboxy-4-methylthiazol-5-yl)ethyl phosphate. Reaction R10711. No gene is listed for this step.
3. New starting compound: Aminoimidazole ribotide => 4-Amino-2-methyl-5-(phosphooxymethyl)pyrimidine. Aminoimidazole ribotide + S-Adenosyl-L-methionine <=> 4-Amino-2-methyl-5-(phosphooxymethyl)pyrimidine + 5'-Deoxyadenosine + L-Methionine + Formate + CO (R03472, EC 4.1.99.17). Catalysed by phosphomethylpyrimidine synthase: PG1C_13085.
4. 4-Amino-2-methyl-5-(phosphooxymethyl)pyrimidine => 4-Amino-5-hydroxymethyl-2-methylpyrimidine diphosphate. ATP + 4-Amino-2-methyl-5-(phosphooxymethyl)pyrimidine <=> ADP + 4-Amino-5-hydroxymethyl-2-methylpyrimidine diphosphate (R04509, EC 2.7.4.7). Catalysed by hydroxymethylpyrimidine/phosphomethylpyrimidine kinase: PG1C_13020.
5. 4-Amino-5-hydroxymethyl-2-methylpyrimidine diphosphate + 2-(2-Carboxy-4-methylthiazol-5-yl)ethyl phosphate => Thiamin monophosphate. Reaction R10712. No gene is listed for this step.
6. Thiamin monophosphate => Thiamin diphosphate. ATP + Thiamin monophosphate <=> ADP + Thiamin diphosphate (R00617, EC 2.7.4.16). Catalysed by thiamine-monophosphate kinase: PG1C_01220.

## Further reactions
1,4-Dihydroxy-2-naphthoyl-CoA => 1,4-Dihydroxy-2-naphthoate. 1,4-Dihydroxy-2-naphthoyl-CoA + H2O <=> 1,4-Dihydroxy-2-naphthoate + CoA (R07262, EC 3.1.2.28). Catalysed by 1,4-dihydroxy-2-naphthoyl-CoA hydrolase: PG1C_08000.
1-Deoxy-D-xylulose 5-phosphate + Iminoglycine + Thiocarboxy-[sulfur-carrier protein] => 2-[(2R,5Z)-2-Carboxy-4-methylthiazol-5(2H)-ylidene]ethyl phosphate. 1-Deoxy-D-xylulose 5-phosphate + Iminoglycine + Thiocarboxy-[sulfur-carrier protein] <=> 2-[(2R,5Z)-2-Carboxy-4-methylthiazol-5(2H)-ylidene]ethyl phosphate + Sulfur-carrier protein + 2 H2O (R10247, EC 2.8.1.10). Catalysed by thiazole synthase: PG1C_03335.
Demethylmenaquinol => Menaquinol. Demethylmenaquinol + S-Adenosyl-L-methionine <=> Menaquinol + S-Adenosyl-L-homocysteine (R09736, EC 2.1.1.163). Catalysed by demethylmenaquinone methyltransferase / 2-methoxy-6-polyprenyl-1,4-benzoquinol methylase: PG1C_14195.
Coproporphyrin III => Fe-coproporphyrin III. Fe-coproporphyrin III + 2 H+ <=> Coproporphyrin III + Fe2+ (R11329, EC 4.99.1.9). Catalysed by protoporphyrin/coproporphyrin ferrochelatase: PG1C_11730.
6-(Hydroxymethyl)-7,8-dihydropterin => Dihydropteroate. 6-(Hydroxymethyl)-7,8-dihydropterin + 4-Aminobenzoate <=> Dihydropteroate + H2O (R03066, EC 2.5.1.15). Catalysed by dihydropteroate synthase: PG1C_08375.
6-Hydroxymethyl-7,8-dihydropterin diphosphate => Dihydropteroate. 6-Hydroxymethyl-7,8-dihydropterin diphosphate + 4-Aminobenzoate <=> Diphosphate + Dihydropteroate (R03067, EC 2.5.1.15). Catalysed by dihydropteroate synthase: PG1C_08375.
Dihydropteroate => Dihydrofolate. ATP + Dihydropteroate + L-Glutamate <=> ADP + Orthophosphate + Dihydrofolate (R02237, EC 6.3.2.12, 6.3.2.17). Catalysed by dihydrofolate synthase / folylpolyglutamate synthase: PG1C_05490.
Dihydrofolate <=> Tetrahydrofolate. Tetrahydrofolate + NAD+ <=> Dihydrofolate + NADH + H+ (R00936, EC 1.5.1.3). Catalysed by dihydrofolate reductase: PG1C_05915.
Dihydrofolate <=> Tetrahydrofolate. Tetrahydrofolate + NADP+ <=> Dihydrofolate + NADPH + H+ (R00939, EC 1.5.1.3). Catalysed by dihydrofolate reductase: PG1C_05915.
D-Glucose 1-phosphate => UDP-glucose. UTP + D-Glucose 1-phosphate <=> Diphosphate + UDP-glucose (R00289, EC 2.7.7.9). Catalysed by UTP--glucose-1-phosphate uridylyltransferase: PG1C_04500.
UDP-glucose => UDP-glucuronate. UDP-glucose + H2O + 2 NAD+ <=> UDP-glucuronate + 2 NADH + 2 H+ (R00286, EC 1.1.1.22). Catalysed by UDPglucose 6-dehydrogenase: PG1C_10945.
3-Aminopropanal => beta-Alanine. 3-Aminopropanal + NAD+ + H2O <=> beta-Alanine + NADH + H+ (R00904, EC 1.2.1.3). Catalysed by aldehyde dehydrogenase (NAD+): PG1C_11295.
8-Amino-7-(carboxyamino)nonanoate => Dethiobiotin. 8-Amino-7-(carboxyamino)nonanoate + ATP <=> Dethiobiotin + ADP + Orthophosphate (R12934, EC 6.3.3.3). Catalysed by dethiobiotin synthetase: PG1C_05900.
7,8-Dihydroneopterin 3'-triphosphate => Dihydroneopterin phosphate. 7,8-Dihydroneopterin 3'-triphosphate + H2O <=> Dihydroneopterin phosphate + Diphosphate (R04638, EC 3.6.1.67). Catalysed by dihydroneopterin triphosphate diphosphatase: PG1C_00835.
Chorismate => 4-Amino-4-deoxychorismate. Chorismate + L-Glutamine <=> 4-Amino-4-deoxychorismate + L-Glutamate (R01716, EC 2.6.1.85). Catalysed by para-aminobenzoate synthetase / 4-amino-4-deoxychorismate lyase: PG1C_06105.
4-Amino-4-deoxychorismate => 4-Aminobenzoate. 4-Amino-4-deoxychorismate <=> 4-Aminobenzoate + Pyruvate (R05553, EC 4.1.3.38). Catalysed by para-aminobenzoate synthetase / 4-amino-4-deoxychorismate lyase: PG1C_06105.
Phylloquinone => Phylloquinol. Phylloquinone + NADH + H+ <=> Phylloquinol + NAD+ (R03816, EC 1.6.5.2). Catalysed by NAD(P)H dehydrogenase (quinone): PG1C_10530.
Heme => Heme O. Heme + H2O + trans,trans-Farnesyl diphosphate <=> Heme O + Diphosphate (R07411, EC 2.5.1.141). Catalysed by heme o synthase: PG1C_01620.
GTP => 7,8-Dihydroneopterin 3'-triphosphate. GTP + H2O <=> 7,8-Dihydroneopterin 3'-triphosphate + Formate (R00424, EC 3.5.4.16). Catalysed by GTP cyclohydrolase IA: PG1C_07280; GTP cyclohydrolase IB: PG1C_03820.
7,8-Dihydroneopterin 3'-triphosphate => 6-Pyruvoyltetrahydropterin. 7,8-Dihydroneopterin 3'-triphosphate <=> 6-Pyruvoyltetrahydropterin + Triphosphate (R04286, EC 4.2.3.12). Catalysed by 6-pyruvoyltetrahydropterin/6-carboxytetrahydropterin synthase: PG1C_03655.
Menaquinone => Menaquinol. Menaquinone + H+ + NADH <=> Menaquinol + NAD+ (R02964, EC 1.6.5.2). Catalysed by NAD(P)H dehydrogenase (quinone): PG1C_10530.
NAD+ => NADP+. ATP + NAD+ <=> ADP + NADP+ (R00104, EC 2.7.1.23). Catalysed by NAD+ kinase: PG1C_09525.
Dihydrofolate <=> Folate. Dihydrofolate + NAD+ <=> Folate + NADH + H+ (R02235, EC 1.5.1.3). Catalysed by dihydrofolate reductase: PG1C_05915.
Folate => Tetrahydrofolate. Tetrahydrofolate + 2 NAD+ <=> Folate + 2 NADH + 2 H+ (R00937, EC 1.5.1.3). Catalysed by dihydrofolate reductase: PG1C_05915.
Tetrahydrofolate <=> THF-L-glutamate. ATP + Tetrahydrofolate + L-Glutamate <=> ADP + Orthophosphate + THF-L-glutamate (R00942, EC 6.3.2.17). Catalysed by dihydrofolate synthase / folylpolyglutamate synthase: PG1C_05490.
Folate => Tetrahydrofolate. Tetrahydrofolate + 2 NADP+ <=> Folate + 2 NADPH + 2 H+ (R00940, EC 1.5.1.3). Catalysed by dihydrofolate reductase: PG1C_05915.
Dihydrofolate <=> Folate. Dihydrofolate + NADP+ <=> Folate + NADPH + H+ (R02236, EC 1.5.1.3). Catalysed by dihydrofolate reductase: PG1C_05915.
UDP-glucuronate <=> UDP-D-galacturonate (R01385, EC 5.1.3.6). Catalysed by UDP-glucuronate 4-epimerase: PG1C_00750.
4-Amino-5-hydroxymethyl-2-methylpyrimidine => 4-Amino-2-methyl-5-(phosphooxymethyl)pyrimidine. ATP + 4-Amino-5-hydroxymethyl-2-methylpyrimidine <=> ADP + 4-Amino-2-methyl-5-(phosphooxymethyl)pyrimidine (R03471, EC 2.7.1.49). Catalysed by hydroxymethylpyrimidine/phosphomethylpyrimidine kinase: PG1C_13020.
Enzyme N6-(dihydrolipoyl)lysine <=> Enzyme N6-(lipoyl)lysine. Enzyme N6-(dihydrolipoyl)lysine + NAD+ <=> Enzyme N6-(lipoyl)lysine + NADH + H+ (R07618, EC 1.8.1.4). Catalysed by dihydrolipoyl dehydrogenase: PG1C_04185, PG1C_11450, PG1C_12335.
L-Methionine => S-Adenosyl-L-methionine. Orthophosphate + Diphosphate + S-Adenosyl-L-methionine <=> ATP + L-Methionine + H2O (R00177, EC 2.5.1.6). Catalysed by S-adenosylmethionine synthetase: PG1C_00275.
Cob(I)alamin => Cobamide coenzyme. ATP + Cob(I)alamin <=> Triphosphate + Cobamide coenzyme (R01492, EC 2.5.1.17). Catalysed by cob(I)alamin adenosyltransferase: PG1C_11445; cob(I)alamin adenosyltransferase: PG1C_08100.
Biopterin => Tetrahydrobiopterin. Tetrahydrobiopterin + 2 NADP+ <=> Biopterin + 2 NADPH + 2 H+ (R01812, EC 1.5.1.33). Catalysed by pteridine reductase: PG1C_14070.
L-Cysteine => [Enzyme]-S-sulfanylcysteine. [Enzyme]-cysteine + L-Cysteine <=> [Enzyme]-S-sulfanylcysteine + L-Alanine (R07460, EC 2.8.1.7). Catalysed by cysteine desulfurase: PG1C_03115, PG1C_03120.
Reduced FMN => Dimethylbenzimidazole. Reduced FMN + Oxygen <=> Dimethylbenzimidazole + D-Erythrose 4-phosphate + H2O (R09083, EC 1.13.11.79). Catalysed by 5,6-dimethylbenzimidazole synthase: PG1C_08110.
Biopterin => 7,8-Dihydrobiopterin. 7,8-Dihydrobiopterin + NADP+ <=> Biopterin + NADPH + H+ (R12644, EC 1.5.1.33). Catalysed by pteridine reductase: PG1C_14070.
7,8-Dihydrobiopterin => Tetrahydrobiopterin. Tetrahydrobiopterin + NADP+ <=> 7,8-Dihydrobiopterin + NADPH + H+ (R11765, EC 1.5.1.3, 1.5.1.33). Catalysed by dihydrofolate reductase: PG1C_05915; pteridine reductase: PG1C_14070.
THF-polyglutamate <=> THF-polyglutamate. ATP + THF-polyglutamate(n) + L-Glutamate <=> ADP + Orthophosphate + THF-polyglutamate(n+1) (R04241, EC 6.3.2.17). Catalysed by dihydrofolate synthase / folylpolyglutamate synthase: PG1C_05490.

## Other genes on the map
PG1C_09955: 2-amino-4-hydroxy-6-hydroxymethyldihydropteridine pyrophosphokinase [K00950; EC 2.7.6.3]

## Modules complete in this genome
Adenine ribonucleotide biosynthesis, IMP => ADP,ATP (M00049)
NAD biosynthesis, aspartate => quinolinate => NAD (M00115)
Glutathione biosynthesis, glutamate => glutathione (M00118)
Pantothenate biosynthesis, valine/L-aspartate => pantothenate (M00119)
Coenzyme A biosynthesis, pantothenate => CoA (M00120)
Heme biosynthesis, plants and bacteria, glutamate => heme (M00121)
Cobalamin biosynthesis, cobyrinate a,c-diamide => cobalamin (M00122)
Biotin biosynthesis, pimeloyl-ACP/CoA => biotin (M00123)
Lipoic acid biosynthesis, plants and bacteria, octanoyl-ACP => dihydrolipoyl-E2/H (M00881)
Molybdenum cofactor biosynthesis, GTP => molybdenum cofactor (M00880)
